One subsystem of ModelinRefCondition_fprica (SystemsBioinformatics/cbmpy), a genome-scale metabolic model of an organism or community that the file does not name: 6 reactions.
The model file names no subsystems; reactions are grouped by the subsystem or pathway that their identifiers have in BiGG, VMH, KEGG or MetaCyc, so a group may be only a fragment of its pathway.

1. Glutamate Decarboxylase, EC 4.1.1.15
   H+ + L-Glutamate => CO2 + 4-Aminobutanoate  (cytosol)

2. glutamate dehydrogenase (NADP), EC 1.4.1.13, 1.4.1.3, 1.4.1.4
   H2O + Nicotinamide adenine dinucleotide phosphate + L-Glutamate <=> H+ + Nicotinamide adenine dinucleotide phosphate - reduced + 2-Oxoglutarate + Ammonium  (cytosol)

3. glutamate synthase (NADH2), EC 1.4.1.14
   H+ + Nicotinamide adenine dinucleotide - reduced + 2-Oxoglutarate + L-Glutamine => Nicotinamide adenine dinucleotide + 2 L-Glutamate  (cytosol)

4. glutamine synthetase, EC 6.3.1.2
   ATP + L-Glutamate + Ammonium => ADP + H+ + Phosphate + L-Glutamine  (cytosol)

5. glutaminase, EC 1.4.1.13, 1.4.7.1, 3.5.1.2
   H2O + L-Glutamine => L-Glutamate + Ammonium  (cytosol)

6. glutamyl-tRNA(Gln) amidotransferase, EC 6.3.5.7
   ATP + H2O + L-Glutamine + L-Glutamyl-tRNA(Gln) => ADP + H+ + Phosphate + L-Glutamate + L-Glutaminyl-tRNA(Gln)  (cytosol)

Subsystem: Glutamate metabolism